Histidine metabolism - Brucella abortus NCTC 10505
KEGG pathway babc00340
Organism: Brucella abortus NCTC 10505 (Prokaryotes > Bacteria > Alphaproteobacteria > Brucella)
Projected from a reference pathway through KEGG orthologs, so not all of it need apply to this organism.
Class: Metabolism > Amino acid metabolism

## Histidine biosynthesis, PRPP => histidine (module M00026, complete in this genome)
Step 1: 5-Phospho-alpha-D-ribose 1-diphosphate <=> 1-(5-Phospho-D-ribosyl)-ATP. 1-(5-Phospho-D-ribosyl)-ATP + Diphosphate <=> ATP + 5-Phospho-alpha-D-ribose 1-diphosphate (R01071, EC 2.4.2.17). Catalysed by ATP phosphoribosyltransferase: hisG (DO78_2103); ATP phosphoribosyltransferase regulatory subunit: DO78_2102.
Step 2: 1-(5-Phospho-D-ribosyl)-ATP => Phosphoribosyl-AMP. 1-(5-Phospho-D-ribosyl)-ATP + H2O <=> Phosphoribosyl-AMP + Diphosphate (R04035, EC 3.6.1.31). Catalysed by phosphoribosyl-ATP pyrophosphohydrolase: hisE (DO78_1924).
Step 3: Phosphoribosyl-AMP => 5-(5-Phospho-D-ribosylaminoformimino)-1-(5-phosphoribosyl)-imidazole-4-carboxamide. Phosphoribosyl-AMP + H2O <=> 5-(5-Phospho-D-ribosylaminoformimino)-1-(5-phosphoribosyl)-imidazole-4-carboxamide (R04037, EC 3.5.4.19). Catalysed by phosphoribosyl-AMP cyclohydrolase: DO78_987.
Step 4: 5-(5-Phospho-D-ribosylaminoformimino)-1-(5-phosphoribosyl)-imidazole-4-carboxamide <=> N-(5'-Phospho-D-1'-ribulosylformimino)-5-amino-1-(5''-phospho-D-ribosyl)-4-imidazolecarboxamide (R04640, EC 5.3.1.16). Catalysed by phosphoribosylformimino-5-aminoimidazole carboxamide ribotide isomerase: hisA (DO78_1922).
Step 5: N-(5'-Phospho-D-1'-ribulosylformimino)-5-amino-1-(5''-phospho-D-ribosyl)-4-imidazolecarboxamide => D-erythro-1-(Imidazol-4-yl)glycerol 3-phosphate. N-(5'-Phospho-D-1'-ribulosylformimino)-5-amino-1-(5''-phospho-D-ribosyl)-4-imidazolecarboxamide + L-Glutamine <=> D-erythro-1-(Imidazol-4-yl)glycerol 3-phosphate + 1-(5'-Phosphoribosyl)-5-amino-4-imidazolecarboxamide + L-Glutamate (R04558, EC 4.3.2.10). Catalysed by imidazole glycerol-phosphate synthase subunit HisF: hisF (DO78_1923); imidazole glycerol-phosphate synthase subunit HisH: hisH (DO78_1921).
Step 6: D-erythro-1-(Imidazol-4-yl)glycerol 3-phosphate => 3-(Imidazol-4-yl)-2-oxopropyl phosphate. D-erythro-1-(Imidazol-4-yl)glycerol 3-phosphate <=> 3-(Imidazol-4-yl)-2-oxopropyl phosphate + H2O (R03457, EC 4.2.1.19). Catalysed by imidazoleglycerol-phosphate dehydratase: DO78_1919.
Step 7: 3-(Imidazol-4-yl)-2-oxopropyl phosphate <=> L-Histidinol phosphate. L-Histidinol phosphate + 2-Oxoglutarate <=> 3-(Imidazol-4-yl)-2-oxopropyl phosphate + L-Glutamate (R03243, EC 2.6.1.9). Catalysed by histidinol-phosphate aminotransferase: hisC (DO78_1827), DO78_566.
Step 8: L-Histidinol phosphate => L-Histidinol. L-Histidinol phosphate + H2O <=> L-Histidinol + Orthophosphate (R03013, EC 3.1.3.15). Catalysed by histidinol-phosphatase: hisN (DO78_3071).
Step 9: L-Histidinol => L-Histidinal. L-Histidinol + NAD+ <=> L-Histidinal + NADH + H+ (R03012, EC 1.1.1.23). Catalysed by histidinol dehydrogenase: hisD (DO78_213).
Step 10: L-Histidinal => L-Histidine. L-Histidinal + H2O + NAD+ <=> L-Histidine + NADH + H+ (R01163, EC 1.1.1.23). Catalysed by histidinol dehydrogenase: hisD.

## Histidine degradation, histidine => N-formiminoglutamate => glutamate (module M00045, complete in this genome)
Step 1: L-Histidine => Urocanate. L-Histidine <=> Urocanate + Ammonia (R01168, EC 4.3.1.3). Catalysed by histidine ammonia-lyase: hutH (DO78_2753).
Step 2: Urocanate => 4-Imidazolone-5-propanoate. 4-Imidazolone-5-propanoate <=> Urocanate + H2O (R02914, EC 4.2.1.49). Catalysed by urocanate hydratase: hutU (DO78_2755).
Step 3: 4-Imidazolone-5-propanoate => N-Formimino-L-glutamate. 4-Imidazolone-5-propanoate + H2O <=> N-Formimino-L-glutamate (R02288, EC 3.5.2.7). Catalysed by imidazolonepropionase: hutI (DO78_2752).
Step 4: N-Formimino-L-glutamate => N-Formyl-L-glutamate. N-Formimino-L-glutamate + H2O <=> N-Formyl-L-glutamate + Ammonia (R02286, EC 3.5.3.13). Catalysed by formimidoylglutamate deiminase: hutF (DO78_2751).
Step 5: N-Formyl-L-glutamate => L-Glutamate. N-Formyl-L-glutamate + H2O <=> Formate + L-Glutamate (R00525, EC 3.5.1.68). Catalysed by N-formylglutamate deformylase: hutG (DO78_2754).

## Further reactions
* Imidazole-4-acetaldehyde => Imidazole-4-acetate. Imidazole-4-acetaldehyde + NAD+ + H2O <=> Imidazole-4-acetate + NADH + H+ (R04065, EC 1.2.1.3). Catalysed by aldehyde dehydrogenase (NAD+): DO78_129, aldA (DO78_2512), DO78_2837.

## Modules complete in this genome
* Histidine biosynthesis, PRPP => histidine (M00026)
* Histidine degradation, histidine => N-formiminoglutamate => glutamate (M00045)
